A KEGG organism pathway
Organism: Bacillus amyloliquefaciens LL3 (Prokaryotes > Bacteria > Bacilli > Bacillus)
The steps and any description are KEGG's general ones. This genome's genes are matched to them by orthology.

[Reaction sequence 1]
Step 1: 5-Phospho-alpha-D-ribose 1-diphosphate + L-Glutamine => 5-Phosphoribosylamine. 5-Phosphoribosylamine + Diphosphate + L-Glutamate <=> L-Glutamine + 5-Phospho-alpha-D-ribose 1-diphosphate + H2O (R01072, EC 2.4.2.14). Catalysed by amidophosphoribosyltransferase: purF (LL3_00691).
Step 2: 5-Phosphoribosylamine => 5'-Phosphoribosylglycinamide. ATP + 5-Phosphoribosylamine + Glycine <=> ADP + Orthophosphate + 5'-Phosphoribosylglycinamide (R04144, EC 6.3.4.13). Catalysed by phosphoribosylamine---glycine ligase: purD (LL3_00695).
Step 3: 5'-Phosphoribosylglycinamide => 5'-Phosphoribosyl-N-formylglycinamide. 10-Formyltetrahydrofolate + 5'-Phosphoribosylglycinamide <=> Tetrahydrofolate + 5'-Phosphoribosyl-N-formylglycinamide (R04325, EC 2.1.2.2). Catalysed by phosphoribosylglycinamide formyltransferase 1: purN (LL3_00693). Alternatively: Formate + ATP + 5'-Phosphoribosylglycinamide <=> ADP + Orthophosphate + 5'-Phosphoribosyl-N-formylglycinamide (R06974, EC 6.3.1.21). Catalysed by phosphoribosylglycinamide formyltransferase 2: purT (LL3_00216).
Step 4: 5'-Phosphoribosyl-N-formylglycinamide => 2-(Formamido)-N1-(5'-phosphoribosyl)acetamidine. ATP + 5'-Phosphoribosyl-N-formylglycinamide + L-Glutamine + H2O <=> ADP + Orthophosphate + 2-(Formamido)-N1-(5'-phosphoribosyl)acetamidine + L-Glutamate (R04463, EC 6.3.5.3). Catalysed by phosphoribosylformylglycinamidine synthase subunit PurS: purS (LL3_00688); phosphoribosylformylglycinamidine synthase subunit PurQ / glutaminase: purQ (LL3_00689); phosphoribosylformylglycinamidine synthase subunit PurL: purL (LL3_00690).
Step 5: 2-(Formamido)-N1-(5'-phosphoribosyl)acetamidine => Aminoimidazole ribotide. ATP + 2-(Formamido)-N1-(5'-phosphoribosyl)acetamidine <=> ADP + Orthophosphate + Aminoimidazole ribotide (R04208, EC 6.3.3.1). Catalysed by phosphoribosylformylglycinamidine cyclo-ligase: purM (LL3_00692).
Step 6: Aminoimidazole ribotide => 5-Carboxyamino-1-(5-phospho-D-ribosyl)imidazole. ATP + Aminoimidazole ribotide + HCO3- <=> ADP + Orthophosphate + 5-Carboxyamino-1-(5-phospho-D-ribosyl)imidazole (R07404, EC 6.3.4.18). Catalysed by 5-(carboxyamino)imidazole ribonucleotide synthase: purK (LL3_00685).
Step 7: 5-Carboxyamino-1-(5-phospho-D-ribosyl)imidazole <=> 1-(5-Phospho-D-ribosyl)-5-amino-4-imidazolecarboxylate (R07405, EC 5.4.99.18). Catalysed by 5-(carboxyamino)imidazole ribonucleotide mutase: purE (LL3_00684).
Step 8: 1-(5-Phospho-D-ribosyl)-5-amino-4-imidazolecarboxylate <=> 1-(5'-Phosphoribosyl)-5-amino-4-(N-succinocarboxamide)-imidazole. ATP + 1-(5-Phospho-D-ribosyl)-5-amino-4-imidazolecarboxylate + L-Aspartate <=> ADP + Orthophosphate + 1-(5'-Phosphoribosyl)-5-amino-4-(N-succinocarboxamide)-imidazole (R04591, EC 6.3.2.6). Catalysed by phosphoribosylaminoimidazole-succinocarboxamide synthase: purC (LL3_00687).
Step 9: 1-(5'-Phosphoribosyl)-5-amino-4-(N-succinocarboxamide)-imidazole <=> 1-(5'-Phosphoribosyl)-5-amino-4-imidazolecarboxamide. 1-(5'-Phosphoribosyl)-5-amino-4-(N-succinocarboxamide)-imidazole <=> Fumarate + 1-(5'-Phosphoribosyl)-5-amino-4-imidazolecarboxamide (R04559, EC 4.3.2.2). Catalysed by adenylosuccinate lyase: purB (LL3_00686).
Step 10: 1-(5'-Phosphoribosyl)-5-amino-4-imidazolecarboxamide => 1-(5'-Phosphoribosyl)-5-formamido-4-imidazolecarboxamide. 10-Formyltetrahydrofolate + 1-(5'-Phosphoribosyl)-5-amino-4-imidazolecarboxamide <=> Tetrahydrofolate + 1-(5'-Phosphoribosyl)-5-formamido-4-imidazolecarboxamide (R04560, EC 2.1.2.3). Catalysed by phosphoribosylaminoimidazolecarboxamide formyltransferase / IMP cyclohydrolase: purH (LL3_00694).
Step 11: 1-(5'-Phosphoribosyl)-5-formamido-4-imidazolecarboxamide <=> IMP. IMP + H2O <=> 1-(5'-Phosphoribosyl)-5-formamido-4-imidazolecarboxamide (R01127, EC 3.5.4.10). Catalysed by phosphoribosylaminoimidazolecarboxamide formyltransferase / IMP cyclohydrolase: purH.

[Reaction sequence 2]
Step 1: IMP => Xanthosine 5'-phosphate. IMP + NAD+ + H2O <=> Xanthosine 5'-phosphate + NADH + H+ (R01130, EC 1.1.1.205). Catalysed by IMP dehydrogenase: guaB (LL3_00009).
Step 2: Xanthosine 5'-phosphate => GMP. ATP + Xanthosine 5'-phosphate + Ammonia <=> AMP + Diphosphate + GMP (R01230, EC 6.3.5.2). Catalysed by GMP synthase (glutamine-hydrolysing): guaA (LL3_00674). Alternatively: ATP + Xanthosine 5'-phosphate + L-Glutamine + H2O <=> AMP + Diphosphate + GMP + L-Glutamate (R01231, EC 6.3.5.2). Catalysed by GMP synthase (glutamine-hydrolysing): guaA.
Step 3: GMP <=> GDP. ATP + GMP <=> ADP + GDP (R00332, EC 2.7.4.8). Catalysed by guanylate kinase: gmk (LL3_01728).
Step 4: GDP <=> GTP. ATP + GDP <=> ADP + GTP (R00330, EC 2.7.4.6). Catalysed by nucleoside-diphosphate kinase: ndk (LL3_02458).

[Reaction sequence 3]
Step 1: IMP => N6-(1,2-Dicarboxyethyl)-AMP. GTP + IMP + L-Aspartate <=> GDP + Orthophosphate + N6-(1,2-Dicarboxyethyl)-AMP (R01135, EC 6.3.4.4). Catalysed by adenylosuccinate synthase: purA (LL3_04186).
Step 2: N6-(1,2-Dicarboxyethyl)-AMP => AMP. N6-(1,2-Dicarboxyethyl)-AMP <=> Fumarate + AMP (R01083, EC 4.3.2.2). Catalysed by adenylosuccinate lyase: purB.
Step 3: AMP <=> ADP. ATP + AMP <=> 2 ADP (R00127, EC 2.7.4.3). Catalysed by adenylate kinase: adk (LL3_00137).
Step 4: ADP <=> ATP. ATP + NDP <=> ADP + Nucleoside triphosphate (R00331, EC 2.7.4.6). Catalysed by nucleoside-diphosphate kinase: ndk.

[Reaction sequence 4]
Step 1: ADP => dADP. dADP + Thioredoxin disulfide + H2O <=> Thioredoxin + ADP (R02017, EC 1.17.4.1). Catalysed by ribonucleoside-diphosphate reductase alpha chain: nrdE (LL3_01898), nrdE (LL3_02247); ribonucleoside-diphosphate reductase beta chain: nrdF (LL3_01899), nrdF (LL3_02243).
Step 2: dADP <=> dATP. ATP + dADP <=> ADP + dATP (R01137, EC 2.7.4.6). Catalysed by nucleoside-diphosphate kinase: ndk.
Step 3: New starting compound: GDP => dGDP. dGDP + Thioredoxin disulfide + H2O <=> GDP + Thioredoxin (R02019, EC 1.17.4.1). Catalysed by ribonucleoside-diphosphate reductase alpha chain: nrdE; ribonucleoside-diphosphate reductase beta chain: nrdF.
Step 4: dGDP <=> dGTP. ATP + dGDP <=> ADP + dGTP (R01857, EC 2.7.4.6). Catalysed by nucleoside-diphosphate kinase: ndk.
Step 5: New starting compound: CDP => dCDP. dCDP + Thioredoxin disulfide + H2O <=> Thioredoxin + CDP (R02024, EC 1.17.4.1). Catalysed by ribonucleoside-diphosphate reductase alpha chain: nrdE; ribonucleoside-diphosphate reductase beta chain: nrdF.
Step 6: dCDP => dCTP. ATP + dCDP <=> ADP + dCTP (R02326, EC 2.7.4.6). Catalysed by nucleoside-diphosphate kinase: ndk.
Step 7: New starting compound: UDP => dUDP. dUDP + Thioredoxin disulfide + H2O <=> Thioredoxin + UDP (R02018, EC 1.17.4.1). Catalysed by ribonucleoside-diphosphate reductase alpha chain: nrdE; ribonucleoside-diphosphate reductase beta chain: nrdF.
Step 8: dUDP => dUTP. ATP + dUDP <=> ADP + dUTP (R02331, EC 2.7.4.6). Catalysed by nucleoside-diphosphate kinase: ndk.

[Reaction sequence 5 (genes listed for only part of it)]
Step 1: AMP => IMP. Reaction R00181. No gene is listed for this step.
Step 2: IMP => Inosine. IMP + H2O <=> Inosine + Orthophosphate (R01126, EC 3.1.3.5). Catalysed by 5'-nucleotidase: yhcR (LL3_01000); 2',3'-cyclic-nucleotide 2'-phosphodiesterase / 3'-nucleotidase / 5'-nucleotidase: yfkN (LL3_00806).
Step 3: From the substrate of step 1: AMP => Adenosine. AMP + H2O <=> Adenosine + Orthophosphate (R00183, EC 3.1.3.5). Catalysed by 5'-nucleotidase: yhcR; 2',3'-cyclic-nucleotide 2'-phosphodiesterase / 3'-nucleotidase / 5'-nucleotidase: yfkN.
Step 4: Adenosine => Inosine. Adenosine + H2O <=> Inosine + Ammonia (R01560, EC 3.5.4.4). Catalysed by purine-nucleoside/S-methyl-5'-thioadenosine phosphorylase / adenosine deaminase: LL3_01694.
Step 5: Inosine <=> Hypoxanthine. Inosine + Orthophosphate <=> Hypoxanthine + alpha-D-Ribose 1-phosphate (R01863, EC 2.4.2.1). Catalysed by purine-nucleoside phosphorylase: pupG (LL3_02533); purine-nucleoside phosphorylase: deoD (LL3_02141); purine-nucleoside/S-methyl-5'-thioadenosine phosphorylase / adenosine deaminase: LL3_01694.
Step 6: Hypoxanthine => Xanthine. Reaction R01768 or R01769. No gene is listed for this step.
Step 7: Xanthine => Urate. Reaction R02103 or R02107. No gene is listed for this step.

[Reaction sequence 6 (genes listed for only part of it)]
Step 1: GMP => Guanosine. GMP + H2O <=> Guanosine + Orthophosphate (R01227, EC 3.1.3.5). Catalysed by 5'-nucleotidase: yhcR; 2',3'-cyclic-nucleotide 2'-phosphodiesterase / 3'-nucleotidase / 5'-nucleotidase: yfkN.
Step 2: Guanosine <=> Guanine. Guanosine + Orthophosphate <=> Guanine + alpha-D-Ribose 1-phosphate (R02147, EC 2.4.2.1). Catalysed by purine-nucleoside phosphorylase: pupG; purine-nucleoside phosphorylase: deoD; purine-nucleoside/S-methyl-5'-thioadenosine phosphorylase / adenosine deaminase: LL3_01694.
Step 3: Guanine => Xanthine. Reaction R01676. No gene is listed for this step.
Step 4: Xanthine => Urate. Reaction R02103 or R02107. No gene is listed for this step.

[Further reactions]
* (S)-Allantoin <=> Allantoate. (S)-Allantoin + H2O <=> Allantoate (R02425, EC 3.5.2.5). Catalysed by allantoinase: pucH (LL3_03318).
* D-Ribose 5-phosphate => 5-Phospho-alpha-D-ribose 1-diphosphate. ATP + D-Ribose 5-phosphate <=> AMP + 5-Phospho-alpha-D-ribose 1-diphosphate (R01049, EC 2.7.6.1). Catalysed by ribose-phosphate pyrophosphokinase: prs (LL3_00053).
* 1-(5'-Phosphoribosyl)-5-amino-4-imidazolecarboxamide <=> 5-Amino-4-imidazolecarboxyamide. 1-(5'-Phosphoribosyl)-5-amino-4-imidazolecarboxamide + Diphosphate <=> 5-Amino-4-imidazolecarboxyamide + 5-Phospho-alpha-D-ribose 1-diphosphate (R04378, EC 2.4.2.7). Catalysed by adenine phosphoribosyltransferase: apt (LL3_02851).
* Adenine => Hypoxanthine. Adenine + H2O <=> Hypoxanthine + Ammonia (R01244, EC 3.5.4.2). Catalysed by adenine deaminase: yerA (LL3_00699), adeC (LL3_01556).
* Hypoxanthine => IMP. IMP + Diphosphate <=> Hypoxanthine + 5-Phospho-alpha-D-ribose 1-diphosphate (R01132, EC 2.4.2.8). Catalysed by hypoxanthine phosphoribosyltransferase: hprT (LL3_00070).
* Adenine <=> Deoxyadenosine. Deoxyadenosine + Orthophosphate <=> Adenine + 2-Deoxy-D-ribose 1-phosphate (R02557, EC 2.4.2.1). Catalysed by purine-nucleoside phosphorylase: pupG; purine-nucleoside phosphorylase: deoD.
* Deoxyadenosine => dAMP. ATP + Deoxyadenosine <=> ADP + dAMP (R02089, EC 2.7.1.76). Catalysed by deoxyadenosine/deoxycytidine kinase: dck (LL3_00015).
* dAMP <=> dADP. ATP + dAMP <=> ADP + dADP (R01547, EC 2.7.4.3). Catalysed by adenylate kinase: adk.
* dAMP <=> Deoxyadenosine. dAMP + H2O <=> Deoxyadenosine + Orthophosphate (R02088, EC 3.1.3.5). Catalysed by 5'-nucleotidase: yhcR; 2',3'-cyclic-nucleotide 2'-phosphodiesterase / 3'-nucleotidase / 5'-nucleotidase: yfkN.
* Deoxyinosine <=> Hypoxanthine. Deoxyinosine + Orthophosphate <=> Hypoxanthine + 2-Deoxy-D-ribose 1-phosphate (R02748, EC 2.4.2.1). Catalysed by purine-nucleoside phosphorylase: pupG; purine-nucleoside phosphorylase: deoD.
* AMP <=> Adenine. AMP + Diphosphate <=> Adenine + 5-Phospho-alpha-D-ribose 1-diphosphate (R00190, EC 2.4.2.7). Catalysed by adenine phosphoribosyltransferase: apt.
* Adenosine <=> Adenine. Adenosine + Orthophosphate <=> Adenine + alpha-D-Ribose 1-phosphate (R01561, EC 2.4.2.1). Catalysed by purine-nucleoside phosphorylase: pupG; purine-nucleoside phosphorylase: deoD; purine-nucleoside/S-methyl-5'-thioadenosine phosphorylase / adenosine deaminase: LL3_01694.
* Xanthine => Xanthosine 5'-phosphate. Xanthosine 5'-phosphate + Diphosphate <=> Xanthine + 5-Phospho-alpha-D-ribose 1-diphosphate (R02142, EC 2.4.2.22, 2.4.2.8). Catalysed by hypoxanthine phosphoribosyltransferase: hprT; xanthine phosphoribosyltransferase: xpt (LL3_02393).
* Xanthosine 5'-phosphate => Xanthosine. Xanthosine 5'-phosphate + H2O <=> Xanthosine + Orthophosphate (R02719, EC 3.1.3.5). Catalysed by 5'-nucleotidase: yhcR; 2',3'-cyclic-nucleotide 2'-phosphodiesterase / 3'-nucleotidase / 5'-nucleotidase: yfkN.
* Xanthosine <=> Xanthine. Xanthosine + Orthophosphate <=> Xanthine + alpha-D-Ribose 1-phosphate (R02297, EC 2.4.2.1). Catalysed by purine-nucleoside phosphorylase: pupG; purine-nucleoside phosphorylase: deoD.
* Allantoate => (S)-Ureidoglycine. Allantoate + H2O <=> (S)-Ureidoglycine + Ammonia + CO2 (R02423, EC 3.5.3.9). Catalysed by allantoate deiminase: pucF (LL3_03325).
* Urea => HCO3- + Ammonia. Urea + 2 H2O <=> HCO3- + 2 Ammonia (R13420, EC 3.5.1.5). Catalysed by urease subunit alpha: ureC (LL3_03810); urease subunit beta: ureB (LL3_03811); urease subunit gamma: ureA (LL3_03812).
* (S)-Ureidoglycine => Glycine + Oxalureate. (S)-Ureidoglycine + Glyoxylate <=> Glycine + Oxalureate (R10908, EC 2.6.1.112). Catalysed by (S)-ureidoglycine---glyoxylate transaminase: pucG (LL3_03324).
* P1,P4-Bis(5'-adenosyl)tetraphosphate => ADP. P1,P4-Bis(5'-adenosyl)tetraphosphate + H2O <=> 2 ADP (R00125, EC 3.6.1.41). Catalysed by bis(5'-nucleosyl)-tetraphosphatase (symmetrical): LL3_02759.
* GMP => IMP. IMP + Ammonia + NADP+ <=> GMP + NADPH + H+ (R01134, EC 1.7.1.7). Catalysed by GMP reductase: guaC (LL3_03283).
* Guanine => GMP. GMP + Diphosphate <=> Guanine + 5-Phospho-alpha-D-ribose 1-diphosphate (R01229, EC 2.4.2.22, 2.4.2.8). Catalysed by hypoxanthine phosphoribosyltransferase: hprT; xanthine phosphoribosyltransferase: xpt.
* dGTP => dGMP. dGTP + H2O <=> dGMP + Diphosphate (R01855, EC 3.6.1.-). Catalysed by XTP/dITP diphosphohydrolase: ysnA (LL3_02923).
* dGMP <=> Deoxyguanosine. dGMP + H2O <=> Deoxyguanosine + Orthophosphate (R01968, EC 3.1.3.5). Catalysed by 5'-nucleotidase: yhcR; 2',3'-cyclic-nucleotide 2'-phosphodiesterase / 3'-nucleotidase / 5'-nucleotidase: yfkN.
* Deoxyguanosine <=> dGMP. ATP + Deoxyguanosine <=> ADP + dGMP (R01967, EC 2.7.1.113). Catalysed by deoxyguanosine kinase: dgk (LL3_00016).
* dGMP <=> dGDP. ATP + dGMP <=> ADP + dGDP (R02090, EC 2.7.4.8). Catalysed by guanylate kinase: gmk.
* N6-Succino-2-amino-2'-deoxyadenylate => dZMP. N6-Succino-2-amino-2'-deoxyadenylate <=> dZMP + Fumarate (R12851, EC 4.3.2.2). Catalysed by adenylosuccinate lyase: purB.
* dZMP => dZDP. dZMP + ATP <=> dZDP + ADP (R12852, EC 2.7.4.8). Catalysed by guanylate kinase: gmk.
* dZDP => dZTP. dZDP + ATP <=> dZTP + ADP (R12853, EC 2.7.4.6). Catalysed by nucleoside-diphosphate kinase: ndk.
* Deoxyguanosine <=> Guanine. Deoxyguanosine + Orthophosphate <=> Guanine + 2-Deoxy-D-ribose 1-phosphate (R01969, EC 2.4.2.1). Catalysed by purine-nucleoside phosphorylase: pupG; purine-nucleoside phosphorylase: deoD.
* GTP => Guanosine 3'-diphosphate 5'-triphosphate. ATP + GTP <=> AMP + Guanosine 3'-diphosphate 5'-triphosphate (R00429, EC 2.7.6.5). Catalysed by GTP diphosphokinase / guanosine-3',5'-bis(diphosphate) 3'-diphosphatase: relA (LL3_02850); GTP pyrophosphokinase: yjbM (LL3_01240), ywaC (LL3_03995).
* Guanosine 3',5'-bis(diphosphate) <=> GDP. Guanosine 3',5'-bis(diphosphate) + H2O <=> GDP + Diphosphate (R00336, EC 3.1.7.2). Catalysed by GTP diphosphokinase / guanosine-3',5'-bis(diphosphate) 3'-diphosphatase: relA.
* IDP <=> ITP. ATP + IDP <=> ADP + ITP (R00722, EC 2.7.4.6). Catalysed by nucleoside-diphosphate kinase: ndk.
* ITP => IMP. ITP + H2O <=> IMP + Diphosphate (R00720, EC 3.6.1.66). Catalysed by XTP/dITP diphosphohydrolase: ysnA.
* ADP-ribose => D-Ribose 5-phosphate. ADP-ribose + H2O <=> AMP + D-Ribose 5-phosphate (R01054, EC 3.6.1.13, 3.6.1.-). Catalysed by ADP-ribose diphosphatase: nudF (LL3_02547).
* alpha-D-Ribose 1-phosphate <=> D-Ribose 5-phosphate (R01057, EC 5.4.2.2, 5.4.2.7). Catalysed by phosphoglucomutase: pgcA (LL3_01012); phosphopentomutase: drm (LL3_02534).
* XTP => Xanthosine 5'-phosphate. XTP + H2O <=> Xanthosine 5'-phosphate + Diphosphate (R02720, EC 3.6.1.66). Catalysed by XTP/dITP diphosphohydrolase: ysnA.
* dIDP <=> dITP. ATP + dIDP <=> ADP + dITP (R03530, EC 2.7.4.6). Catalysed by nucleoside-diphosphate kinase: ndk.
* dITP => 2'-Deoxyinosine 5'-phosphate. dITP + H2O <=> 2'-Deoxyinosine 5'-phosphate + Diphosphate (R03531, EC 3.6.1.66). Catalysed by XTP/dITP diphosphohydrolase: ysnA.
* 2',3'-Cyclic AMP => 3'-AMP. 2',3'-Cyclic AMP + H2O <=> 3'-AMP (R03537, EC 3.1.4.16). Catalysed by 2',3'-cyclic-nucleotide 2'-phosphodiesterase / 3'-nucleotidase / 5'-nucleotidase: yfkN; 2',3'-cyclic-nucleotide 2'-phosphodiesterase: LL3_01856.
* 3'-AMP => Adenosine. 3'-AMP + H2O <=> Adenosine + Orthophosphate (R01562, EC 3.1.3.6). Catalysed by 2',3'-cyclic-nucleotide 2'-phosphodiesterase / 3'-nucleotidase / 5'-nucleotidase: yfkN.
* 2',3'-Cyclic GMP => Guanosine 3'-phosphate. 2',3'-Cyclic GMP + H2O <=> Guanosine 3'-phosphate (R05135, EC 3.1.4.16). Catalysed by 2',3'-cyclic-nucleotide 2'-phosphodiesterase / 3'-nucleotidase / 5'-nucleotidase: yfkN; 2',3'-cyclic-nucleotide 2'-phosphodiesterase: LL3_01856.
* Guanosine 3'-phosphate => Guanosine. Guanosine 3'-phosphate + H2O <=> Guanosine + Orthophosphate (R02148, EC 3.1.3.6). Catalysed by 2',3'-cyclic-nucleotide 2'-phosphodiesterase / 3'-nucleotidase / 5'-nucleotidase: yfkN.
* Sulfate => Adenylyl sulfate. ATP + Sulfate <=> Diphosphate + Adenylyl sulfate (R00529, EC 2.7.7.4). Catalysed by sulfate adenylyltransferase: sat (LL3_01718).
* Adenylyl sulfate => 3'-Phosphoadenylyl sulfate. ATP + Adenylyl sulfate <=> ADP + 3'-Phosphoadenylyl sulfate (R00509, EC 2.7.1.25). Catalysed by adenylylsulfate kinase: cysC (LL3_01719).

This pathway is Purine metabolism - Bacillus amyloliquefaciens LL3.
KEGG pathway bql00230
Class: Metabolism > Nucleotide metabolism

[Modules complete in this genome]
* De novo purine biosynthesis, PRPP + glutamine => IMP (M00048)
* Adenine ribonucleotide biosynthesis, IMP => ADP,ATP (M00049)
* Guanine ribonucleotide biosynthesis, IMP => GDP,GTP (M00050)
* Deoxyribonucleotide biosynthesis, ADP/GDP/CDP/UDP => dATP/dGTP/dCTP/dUTP (M00053)
* PRPP biosynthesis, ribose-5P => PRPP (M00005)
